One subsystem of AGORA2 Streptococcus pneumoniae NP141, a genome-scale metabolic model of Streptococcus pneumoniae NP141, version 2.01: 4 reactions and 2 genes.

1. L-Glutamate 5-Semialdehyde Dehydratase (Spontaneous)
   L-Glutamate 5-semialdehyde -> 1-Pyrroline-5-carboxylate + H2O + H+  (cytosol)

2. ornithine carbamoyltransferase, EC 2.1.3.3
   Carbamoyl phosphate + Ornithine <-> L-citrulline + H+ + phosphate  (cytosol)
   Genes: 760883.3.1997_21.peg

3. Ornithine Decarboxylase, EC 4.1.1.17
   H+ + Ornithine -> CO2 + Putrescine  (cytosol)

4. Spermidine Synthase, EC 2.5.1.16
   S-Adenosylmethioninamine + Putrescine -> 5-Methylthioadenosine + H+ + Spermidine  (cytosol)
   Genes: CN74_RS08920

Genes: 760883.3.1997_21.peg, CN74_RS08920

Subsystem: Urea cycle